P_copri_DSM18205 (cumbof/muODE): UMP biosynthesis II
Organism: an organism or community that the file does not name
11 reactions and 7 genes.

1. hydrogen-carbonate:L-glutamine amido-ligase (ADP-forming, carbamate-phosphorylating) (rxn00414_c0), EC 6.3.5.5
   H2O + 2 ATP + L-Glutamine + H2CO3 → Phosphate + 2 H+ + 2 ADP + L-Glutamate + Carbamoylphosphate  (cytosol)
   Genes: NZ_GG662014_1_816 and NZ_GG662014_1_817

2. Carbamoyl-phosphate:L-aspartate carbamoyltransferase (rxn01018_c0), EC 2.1.3.2
   Carbamoylphosphate + L-Aspartate ⇌ Phosphate + H+ + N-Carbamoyl-L-aspartate  (cytosol)
   Genes: NZ_GG662014_1_661

3. (S)-Dihydroorotate amidohydrolase (rxn01465_c0), EC 3.5.2.3
   H2O + S-Dihydroorotate ⇌ H+ + N-Carbamoyl-L-aspartate  (cytosol)
   Genes: NZ_GG662010_1_148

4. rxn07456 (rxn07456_c0), EC 6.3.5.5
   2 ATP + H2CO3 + NH3 → Phosphate + 2 H+ + 2 ADP + Carbamoylphosphate  (cytosol)
   Genes: NZ_GG662014_1_816 and NZ_GG662014_1_817

5. (S)-dihydroorotate:quinone oxidoreductase (rxn08335_c0), EC 1.3.98.1
   S-Dihydroorotate + Ubiquinone-8 → Orotate + Ubiquinol-8  (cytosol)

6. Orotidine-5'-phosphate:diphosphate phospho-alpha-D-ribosyl-transferase (rxn01362_c0), EC 2.4.2.10
   PRPP + Orotate → PPi + H+ + Orotidylic acid  (cytosol)
   Genes: NZ_GG662012_1_254

7. orotidine-5'-phosphate carboxy-lyase (UMP-forming) (rxn00710_c0), EC 4.1.1.23
   H+ + Orotidylic acid → CO2 + UMP  (cytosol)
   Genes: NZ_GG662012_1_250

8. dihydroorotic acid (menaquinone-8) (rxn08336_c0), EC 1.3.98.1
   S-Dihydroorotate + Menaquinone 8 → Orotate + Menaquinol 8  (cytosol)
   Genes: NZ_GG662012_1_253

9. 5-fluorouridine monophosphate:diphosphate phospho-alpha-D-ribosyl-transferase (rxn11759_c0), EC 2.4.2.10
   PRPP + 5-FU → PPi + 5-Fluorouridine monophosphate  (cytosol)
   Genes: NZ_GG662012_1_254

10. Fumarate dependent DHORD (rxn13251_c0), EC 1.3.98.1
   Fumarate + S-Dihydroorotate → Succinate + Orotate  (cytosol)
   Genes: NZ_GG662012_1_253

11. Dihydroorotate dehydrogenase (rxn27812_c0), EC 1.3.98.1
   O2 + S-Dihydroorotate → H2O2 + Orotate  (cytosol)
   Genes: NZ_GG662012_1_253

Genes: NZ_GG662014_1_816, NZ_GG662014_1_817, NZ_GG662012_1_250, NZ_GG662014_1_661, NZ_GG662012_1_254, NZ_GG662010_1_148, NZ_GG662012_1_253